Cardiolipin Biosynthesis CL(i-13:0/a-17:0/i-13:0/i-24:0)[rac] (SMP0421002)

Organism: Mus musculus
Category: Metabolite Pathway / Metabolic

Summary
Cardiolipin (CL) is an important component of the inner mitochondrial membrane where it constitutes about 20% of the total lipid composition. It is essential for the optimal function of numerous enzymes that are involved in mitochondrial energy metabolism (Wikipedia). Cardiolipin biosynthesis occurs mainly in the mitochondria, but there also exists an alternative synthesis route for CDP-diacylglycerol that takes place in the endoplasmic reticulum. This second route may supplement this pathway. All membrane-localized enzymes are coloured dark green in the image. First, dihydroxyacetone phosphate (or glycerone phosphate) from glycolysis is used by the cytosolic enzyme glycerol-3-phosphate dehydrogenase [NAD(+)] to synthesize sn-glycerol 3-phosphate. Second, the mitochondrial outer membrane enzyme glycerol-3-phosphate acyltransferase esterifies an acyl-group to the sn-1 position of sn-glycerol 3-phosphate to form 1-acyl-sn-glycerol 3-phosphate (lysophosphatidic acid or LPA). Third, the enzyme 1-acyl-sn-glycerol-3-phosphate acyltransferase converts LPA into phosphatidic acid (PA or 1,2-diacyl-sn-glycerol 3-phosphate) by esterifying an acyl-group to the sn-2 position of the glycerol backbone. PA is then transferred to the inner mitochondrial membrane to continue cardiolipin synthesis. Fourth, magnesium-dependent phosphatidate cytidylyltransferase catalyzes the conversion of PA into CDP-diacylglycerol. Fifth, CDP-diacylglycerol--glycerol-3-phosphate 3-phosphatidyltransferase synthesizes phosphatidylglycerophosphate (PGP). Sixth, phosphatidylglycerophosphatase and protein-tyrosine phosphatase dephosphorylates PGP to form phosphatidylglycerol (PG). Last, cardiolipin synthase catalyzes the synthesis of cardiolipin by transferring a phosphatidyl group from a second CDP-diacylglycerol to PG. It requires a divalent metal cation cofactor.

Proteins
Glycerol-3-phosphate dehydrogenase [NAD(+)], cytoplasmic (Gpd1, P13707); Glycerol-3-phosphate dehydrogenase [NAD(+)], cytoplasmic (Gpd1, Q5DTS5); 1-Acyl-sn-glycerol-3-phosphate acyltransferase epsilon (Agpat5, Q9D1E8); 1-acyl-sn-glycerol-3-phosphate acyltransferase epsilon (Agpat5, Q8CGN6); Phosphatidate cytidylyltransferase 2 (Cds2, Q99L43); Phosphatidate cytidylyltransferase 2 (Cds2, Q6NSU1); CDP-diacylglycerol--glycerol-3-phosphate 3-phosphatidyltransferase, mitochondrial (Pgs1, Q8BHF7); CDP-diacylglycerol--glycerol-3-phosphate 3-phosphatidyltransferase, mitochondrial (Pgs1, Q8R4R7); Phosphatidylglycerophosphatase and protein-tyrosine phosphatase 1 (Ptpmt1, Q66GT5); Phosphatidylglycerophosphatase and protein-tyrosine phosphatase 1 (Ptpmt1, Q9D622); Glycerol-3-phosphate acyltransferase; Cardiolipin synthase

Genes in the diagram
Gpam, Crls1

Metabolites
Anteisoheptadecanoyl-CoA; CDP-DG(i-13:0/a-17:0); CDP-DG(i-13:0/i-24:0); Coenzyme A; Cytidine monophosphate; Cytidine triphosphate; Dihydroxyacetone phosphate; Glycerol 3-phosphate; Hydrogen Ion; Isotridecanoyl-CoA; LysoPA(i-13:0/0:0); NAD; NADH; PA(i-13:0/a-17:0); PG(16:0/16:0); PGP(i-13:0/a-17:0); Phosphate; Pyrophosphate; Water

Reactions among these elements
1. Dihydroxyacetone phosphate + NADH => Glycerol 3-phosphate + NAD; catalysed by Glycerol-3-phosphate dehydrogenase [NAD(+)], cytoplasmic (Gpd1)
2. Isotridecanoyl-CoA + Glycerol 3-phosphate => Coenzyme A + LysoPA(i-13:0/0:0); catalysed by Glycerol-3-phosphate acyltransferase
3. LysoPA(i-13:0/0:0) + Anteisoheptadecanoyl-CoA => PA(i-13:0/a-17:0) + Coenzyme A; catalysed by 1-Acyl-sn-glycerol-3-phosphate acyltransferase epsilon
4. Cytidine triphosphate + PA(i-13:0/a-17:0) => Pyrophosphate + CDP-DG(i-13:0/a-17:0); catalysed by Phosphatidate cytidylyltransferase 2
5. CDP-DG(i-13:0/a-17:0) + Glycerol 3-phosphate => PGP(i-13:0/a-17:0) + Cytidine monophosphate; catalysed by CDP-diacylglycerol--glycerol-3-phosphate 3-phosphatidyltransferase, mitochondrial

References
PMID 3027100, PMID 3755721, PMID 3015943, PMID 1721057, PMID 16682971, PMID 16141072